Methane metabolism - Pedobacter sp. FW305-3-2-15-E-R2A2
KEGG pathway pedf00680
Organism: Pedobacter sp. FW305-3-2-15-E-R2A2 (Prokaryotes > Bacteria > Bacteroidota > Pedobacter)
The steps and any description are KEGG's general ones. This genome's genes are matched to them by orthology.
Only part of this genome's gene assignments is listed here.
Class: Metabolism > Energy metabolism

[Formaldehyde assimilation, ribulose monophosphate pathway (module M00345, complete in this genome)]
1) D-Ribulose 5-phosphate + Formaldehyde <=> D-arabino-Hex-3-ulose 6-phosphate (R05338, EC 4.1.2.43). Catalysed by 3-hexulose-6-phosphate synthase: hxlA (AAFF35_05955).
2) D-arabino-Hex-3-ulose 6-phosphate => D-Fructose 6-phosphate. Reaction R05339.
3) D-Fructose 6-phosphate => D-Fructose 1,6-bisphosphate. ATP + D-Fructose 6-phosphate <=> ADP + D-Fructose 1,6-bisphosphate (R00756, EC 2.7.1.11). Catalysed by 6-phosphofructokinase 1: pfkA (AAFF35_03875), pfkA (AAFF35_29110).
4) D-Fructose 1,6-bisphosphate <=> D-Glyceraldehyde 3-phosphate. Reaction R01068.

[Further reactions]
Acetate <=> Acetyl-CoA. ATP + Acetate + CoA <=> AMP + Diphosphate + Acetyl-CoA (R00235, EC 6.2.1.1). Catalysed by acetyl-CoA synthetase: acs (AAFF35_01985).
3-Phosphonooxypyruvate => O-Phospho-L-serine. O-Phospho-L-serine + 2-Oxoglutarate <=> 3-Phosphonooxypyruvate + L-Glutamate (R04173, EC 2.6.1.52). Catalysed by phosphoserine aminotransferase: serC (AAFF35_18630).

[Modules complete in this genome]
Formaldehyde assimilation, ribulose monophosphate pathway (M00345)
